A KEGG organism pathway
Organism: Agrococcus sp. Marseille-Q4369 (Prokaryotes > Bacteria > Actinomycetota > Agrococcus)
Projected from a reference pathway through KEGG orthologs, so not all of it need apply to this organism.

## Reactions
* D-Glucose 1-phosphate => dTDP-glucose. dTTP + D-Glucose 1-phosphate <=> Diphosphate + dTDP-glucose (R02328, EC 2.7.7.24). Catalysed by glucose-1-phosphate thymidylyltransferase: rfbA (JSQ78_12295).
* dTDP-glucose => dTDP-4-oxo-6-deoxy-D-glucose. dTDP-glucose <=> dTDP-4-oxo-6-deoxy-D-glucose + H2O (R06513, EC 4.2.1.46). Catalysed by dTDP-glucose 4,6-dehydratase: rfbB (JSQ78_12410).

Name of this pathway: Acarbose and validamycin biosynthesis - Agrococcus sp. Marseille-Q4369
KEGG pathway agro00525
Class: Metabolism > Biosynthesis of other secondary metabolites
